One subsystem of Stanieria-Cyanosphaera (paromita98/RECONSTRUCTION-OF-GENOME-SCALE-METABOLIC-MODEL), a genome-scale metabolic model of Stanieria cyanosphaera: 10 reactions and 3 genes.

- Pyruvate + NAD + CoA -> CO2 + NADH + Acetyl-CoA in the cytosol. pyruvate:NAD+ 2-oxidoreductase (CoA-acetylating) (EC 1.8.1.4, 1.6.4.3), encoded by NC_019748_1_4419370_4418018.
- NAD + Glycine + Tetrahydrofolate -> CO2 + NH3 + NADH + 5-10-Methylenetetrahydrofolate in the cytosol. glycine synthase (EC 1.4.4.2), encoded by NC_019748_1_4458776_4461592 or NC_019748_1_1879413_1880489 or NC_019748_1_4419370_4418018.
- NAD + Dihydrolipoamide <-> H+ + NADH + Lipoamide in the cytosol. Dihydrolipoamide:NAD+ oxidoreductase (EC 1.8.1.4, 1.6.4.3), encoded by NC_019748_1_4419370_4418018.
- H+ + NAD + CoA + 2-Oxoadipate -> CO2 + NADH + Glutaryl-CoA in the cytosol. 2-oxoadipate dehydrogenase complex (EC 1.8.1.4, 1.6.4.3), encoded by NC_019748_1_4419370_4418018.
- H2O + 5-10-Methenyltetrahydrofolate <-> H+ + 5-Formyltetrahydrofolate in the cytosol. S-Aminomethyldihydrolipoylprotein:(6S)-tetrahydrofolate aminomethyltransferase (ammonia-forming) (EC 2.1.2.10), encoded by NC_019748_1_1879413_1880489.
- NAD + 2-Oxoglutarate + CoA -> CO2 + NADH + Succinyl-CoA in the cytosol. 2-Oxoglutarate dehydrogenase complex (EC 1.8.1.4, 1.6.4.3), encoded by NC_019748_1_4419370_4418018.
- NAD + Dihydrolipoamide-E <-> H+ + NADH + Enzyme N6-(lipoyl)lysine in the cytosol. enzyme N6-(dihydrolipoyl)lysine:NAD+ oxidoreductase (EC 1.8.1.4, 1.6.4.3), encoded by NC_019748_1_4419370_4418018.
- H+ + Glycine + Lipoylprotein <-> CO2 + S-Aminomethyldihydrolipoylprotein in the cytosol. glycine:lipoylprotein oxidoreductase (decarboxylating and acceptor-aminomethylating) (EC 1.4.4.2), encoded by NC_019748_1_4458776_4461592.
- Tetrahydrofolate + S-Aminomethyldihydrolipoylprotein -> NH3 + 5-10-Methylenetetrahydrofolate + Dihydrolipolprotein in the cytosol. S-aminomethyldihydrolipoylprotein:(6S)-tetrahydrofolate aminomethyltransferase (ammonia-forming) (EC 2.1.2.10), encoded by NC_019748_1_1879413_1880489.
- NAD + Dihydrolipolprotein <-> H+ + NADH + Lipoylprotein in the cytosol. dihydrolipoylprotein:NAD+ oxidoreductase (EC 1.8.1.4, 1.6.4.3), encoded by NC_019748_1_4419370_4418018.

Genes: NC_019748_1_4419370_4418018, NC_019748_1_4458776_4461592, NC_019748_1_1879413_1880489

Subsystem: glycine cleavage